626937.26 (emmamglass/ProbioticsAndWomensHealth): Valine, leucine and isoleucine biosynthesis
Organism: Christensenella minuta
16 reactions and 11 genes.
The model file names no subsystems; reactions are grouped by the subsystem or pathway that their identifiers have in BiGG, VMH, KEGG or MetaCyc, so a group may be only a fragment of its pathway.
Identifiers like cmiu:B1H56_08525 are KEGG genes, often of other species, which seem to stand in for this genome's matching genes.

reaction | equation | compartment | EC | gene rule | PMID
(R)-2,3-Dihydroxy-3-methylbutanoate:NADP+ oxidoreductase | NADP + 2,3-Dihydroxy-isovalerate <-> NADPH + H+ + 2-Oxo-3-hydroxyisovalerate | cytosol | 1.1.1.86 | cmiu:B1H56_08525 | -
(S)-2-Acetolactate methylmutase | (2S)-2-hydroxy-2-methyl-3-oxobutanoate <-> 2-Oxo-3-hydroxyisovalerate | cytosol | 1.1.1.86, 5.4.99.3 | cmiu:B1H56_08525 | -
(R)-2,3-Dihydroxy-3-methylpentanoate:NADP+ oxidoreductase | 2,3-Dihydroxy-3-methylvalerate + NADP <-> NADPH + H+ + (R)-3-Hydroxy-3-methyl-2-oxopentanoate | cytosol | 1.1.1.86 | cmiu:B1H56_08525 | -
(S)-2-Aceto-2-hydroxybutanoate:NADP+ oxidoreductase (isomerizing) | 2-Aceto-2-hydroxybutanoate <-> (R)-3-Hydroxy-3-methyl-2-oxopentanoate | cytosol | 1.1.1.86, 5.4.99.3 | cmiu:B1H56_08525 | -
(S)-2-acetolactate pyruvate-lyase (carboxylating) | 2 Pyruvate + H+ -> CO2 + (2S)-2-hydroxy-2-methyl-3-oxobutanoate | cytosol | 2.2.1.6, 4.1.3.18 | cmiu:B1H56_08535 or cmiu:B1H56_01000 or cmiu:B1H56_08530 | -
(R)-2,3-Dihydroxy-3-methylbutanoate:NADP+ oxidoreductase (isomerizing) | (2S)-2-hydroxy-2-methyl-3-oxobutanoate + NADPH + H+ <-> (2R)-2,3-dihydroxy-3-methylbutanoate + NADP | cytosol | 1.1.1.86 | cmiu:B1H56_08525 | -
(R)-2,3-Dihydroxy-3-methylbutanoate hydro-lyase | (2R)-2,3-dihydroxy-3-methylbutanoate -> H2O + 3-Methyl-2-oxobutanoate | cytosol | 4.2.1.9 | cmiu:B1H56_08520 | -
2-Isopropylmalate Synthase | 3-Methyl-2-oxobutanoate + H2O + Acetyl-CoA -> 2-Isopropylmalate + CoA + H+ | cytosol | 2.3.3.13, 4.1.3.12 | puf:UFO1_2312 or cmiu:B1H56_08515 or cmiu:B1H56_08510 | -
Isopropylmalate Isomerase | 2-Isopropylmalate <-> H2O + 2-Isopropylmaleate | cytosol | 4.2.1.33 | cmiu:B1H56_08500 or cmiu:B1H56_08505 | -
Isopropylmalate Isomerase | 3-Isopropylmalate <-> 2-Isopropylmaleate + H2O | cytosol | 4.2.1.33 | cmiu:B1H56_08500 or cmiu:B1H56_08505 | -
(R)-2-Methylmalate Hydro-Lyase | D-Citramalate <-> H2O + Citraconate | cytosol | 4.2.1.35 | cmiu:B1H56_08500 or cmiu:B1H56_08505 | -
2-methylmaleate hydratase | Citraconate + H2O <-> D-erythro-3-Methylmalate | cytosol | - | cmiu:B1H56_08500 or cmiu:B1H56_08505 | -
(2R,3S)-3-methylmalate:NAD+ oxidoreductase | NAD + D-erythro-3-Methylmalate -> NADH + CO2 + 2-Oxobutyrate | cytosol | 1.1.1.85 | cmiu:B1H56_00770 | -
Acetolactate Synthase | Pyruvate + H+ + 2-Oxobutyrate <-> CO2 + 2-Aceto-2-hydroxybutanoate | cytosol | 2.2.1.6 | cmiu:B1H56_08535 or cmiu:B1H56_01000 or cmiu:B1H56_08530 | -
(2R,3S)-3-isopropylmalate:NAD+ oxidoreductase | NAD + 3-Isopropylmalate <-> 2-isopropyl-3-oxosuccinate + NADH + H+ | cytosol | 1.1.1.85 | cmiu:B1H56_00770 | -
Dihydroxy-Acid Dehydratase | 2,3-Dihydroxy-3-methylvalerate -> H2O + 3MOP | cytosol | 4.2.1.9 | cmiu:B1H56_08520 | -

Genes: cmiu:B1H56_08525, puf:UFO1_2312, cmiu:B1H56_08515, cmiu:B1H56_08510, cmiu:B1H56_08535, cmiu:B1H56_01000, cmiu:B1H56_08530, cmiu:B1H56_08500, cmiu:B1H56_08505, cmiu:B1H56_00770, cmiu:B1H56_08520